SRR9220019.asm1 (Gibbons-Lab/2021_microbiome_course_data): Heavy Metal Tolerance
Organism: an organism or community that the file does not name
6 reactions and 3 genes.
The model file names no subsystems; reactions are grouped by the subsystem or pathway that their identifiers have in BiGG, VMH, KEGG or MetaCyc, so a group may be only a fragment of its pathway.

reaction | equation | compartment | EC | gene rule | PMID
Arsenite transporter via proton antiport  periplasm | Arsenite [cytosol] + H+ [periplasm] → Arsenite [periplasm] + H+ [cytosol] | several | - | k141_23_27 | -
Cadmium  Cd2  transport out via proton antiport  cytosolexternal | Cadmium [cytosol] + H+ [periplasm] → Cadmium [extracellular space] + H+ [cytosol] | several | - | k141_29_13 | -
Cadmium  Cd2  transport out via proton antiport  periplasmexternal | Cadmium [periplasm] + H+ [periplasm] → Cadmium [extracellular space] + H+ [cytosol] | several | - | k141_29_13 | -
Copper  Cu2  transport out via proton antiport  periplasm | Copper [cytosol] + H+ [periplasm] + Potassium [periplasm] → Copper [periplasm] + H+ [cytosol] + Potassium [cytosol] | several | - | k141_21_3 | -
Zinc  Zn2  transport out via proton antiport  cytosolexternal | H+ [periplasm] + Zinc [cytosol] → H+ [cytosol] + Zinc [extracellular space] | several | - | k141_29_13 | -
Zinc  Zn2  transport out via proton antiport  periplasmexternal | H+ [periplasm] + Zinc [periplasm] → H+ [cytosol] + Zinc [extracellular space] | several | - | k141_29_13 | -

Genes: k141_23_27, k141_29_13, k141_21_3